. (ModelSEED/MicrobiomeNotebooks): Lysine biosynthesis
Organism: Streptococcus thermophilus
11 reactions and 7 genes.
The model file names no subsystems; reactions are grouped by the subsystem or pathway that their identifiers have in BiGG, VMH, KEGG or MetaCyc, so a group may be only a fragment of its pathway.

- 2-Oxoglutarate + N-acetyl-LL-2,6-diaminopimelate <=> L-Glutamate + L-2-Acetamido-6-oxopimelate in the cytosol. Acetyl-L,L-diaminopimelate aminotransferase (EC 2.6.1.-), encoded by KJODLM_00225.
- H2O + N-acetyl-LL-2,6-diaminopimelate <=> Acetate + LL-2,6-Diaminopimelate in the cytosol. N6-Acetyl-LL-2,6-diaminoheptanedioate amidohydrolase (EC 3.5.1.47), encoded by KJODLM_10815.
- LL-2,6-Diaminopimelate => meso-2,6-Diaminopimelate in the cytosol. LL-2,6-Diaminoheptanedioate 2-epimerase (EC 5.1.1.7), no gene assigned.
- H+ + meso-2,6-Diaminopimelate => CO2 + L-Lysine in the cytosol. meso-2,6-diaminoheptanedioate carboxy-lyase (L-lysine-forming) (EC 4.1.1.20), encoded by KJODLM_01805.
- ATP + Ala-Ala + UDP-N-acetylmuramoyl-L-alanyl-D-gamma-glutamyl-meso-2-6-diaminopimelate => ADP + Phosphate + H+ + UDP-N-acetylmuramoyl-L-alanyl-D-glutamyl-6-carboxy-L-lysyl-D-alanyl- D-alanine in the cytosol. UDP-N-acetylmuramoyl-L-alanyl-D-glutamyl-meso-2,6-diaminoheptanedioate:D-alanyl-D-alanine ligase(ADP-forming) (EC 6.3.2.10, 6.3.2.15), encoded by KJODLM_09105.
- Pyruvate + L-Aspartate4-semialdehyde => H2O + H+ + (2S,4S)-4-Hydroxy-2,3,4,5-tetrahydrodipicolinate in the cytosol. L-aspartate-4-semialdehyde hydro-lyase [adding pyruvate and cyclizing; (2S,4S)-4-hydroxy-2,3,4,5-tetrahydrodipicolinate-forming] (EC 4.3.3.7), encoded by KJODLM_07615.
- H2O + NADP + tetrahydrodipicolinate <=> NADPH + H+ + (2S,4S)-4-Hydroxy-2,3,4,5-tetrahydrodipicolinate in the cytosol. 2,3,4,5-tetrahydrodipicolinate:NADP+ 4-oxidoreductase, encoded by KJODLM_02655.
- H2O + NAD + tetrahydrodipicolinate <=> NADH + H+ + (2S,4S)-4-Hydroxy-2,3,4,5-tetrahydrodipicolinate in the cytosol. 2,3,4,5-tetrahydrodipicolinate:NAD+ 4-oxidoreductase (EC 1.17.1.8), encoded by KJODLM_02655.
- L-2-Amino-6-oxopimelate => H2O + H+ + tetrahydrodipicolinate in the cytosol. rxn03012 (EC 3.5.99.-), no gene assigned.
- H2O + Acetyl-CoA + tetrahydrodipicolinate => CoA + L-2-Acetamido-6-oxopimelate in the cytosol. Acetyl-CoA:L-2,3,4,5-tetrahydrodipicolinate N2-acetyltransferase (EC 2.3.1.89), encoded by KJODLM_10820.
- NADP + tetrahydrodipicolinate <=> NADPH + H+ + Dihydrodipicolinate in the cytosol. 2,3,4,5-Tetrahydrodipicolinate:NADP+ oxidoreductase (EC 1.3.1.26), encoded by KJODLM_02655.

Genes: KJODLM_00225, KJODLM_10820, KJODLM_10815, KJODLM_01805, KJODLM_09105, KJODLM_02655, KJODLM_07615